Sphingolipid metabolism in Actinobacillus pleuropneumoniae serovar 11 str 56153
Subsystem of AGORA2 Actinobacillus pleuropneumoniae serovar 11 str 56153, a genome-scale metabolic model of Actinobacillus pleuropneumoniae serovar 11 str 56153, version 2.01. It holds 3 reactions and 5 genes.

- beta-D-Galactosyl-1,4-beta-D-glucosylceramide + H2O <-> D-Galactose + D-glucosyl-N-acylsphingosine in the cytosol. beta-D-Galactosyl-1,4-beta-D-glucosylceramide galactohydrolase, encoded by APPSER11_RS05405 or DRF63_RS05475.
- beta-D-Galactosyl-1,4-beta-D-glucosylceramide + H2O <-> beta D-Galactose + D-glucosyl-N-acylsphingosine in the cytosol. beta-D-Galactosyl-1,4-beta-D-glucosylceramide galactohydrolase, encoded by APPSER11_RS05405 or DRF63_RS05475.
- H2O + sphingomyelin betaine -> choline phosphate(1-) + N-acylsphingosine + H+ in the cytosol. Sphingomyelin Phosphodiesterase (EC 3.1.4.12), encoded by APPSER11_RS09325 or APPSER11_RS03430 or cpdB.

Genes: APPSER11_RS05405, DRF63_RS05475, APPSER11_RS09325, APPSER11_RS03430, cpdB